AGORA2 Streptococcus agalactiae BSU447: Transport, extracellular (part 2 of 3)
Organism: Streptococcus agalactiae BSU447
471 reactions and 127 genes.

159. Glucuronate transport in via proton symport cerivastatin-M23-glucuronide
   cerivastatin-M23-glucuronide [extracellular space] + proton [extracellular space] => cerivastatin-M23-glucuronide [cytosol] + proton [cytosol]

160. L-cysteine transport via ABC system, EC 3.6.3.21
   ATP [cytosol] + L-cysteine [extracellular space] + Water [cytosol] => ADP [cytosol] + L-cysteine [cytosol] + proton [cytosol] + hydrogenphosphate [cytosol]
   Genes: 1105280.3.1077_19.peg or 1105280.3.1078_20.peg or 1105280.3.723_19.peg

161. Glucuronate transport in via proton symport Deaminated Amiodarone Glucuronide (M14)
   Deaminated Amiodarone Glucuronide (M14) [extracellular space] + proton [extracellular space] => Deaminated Amiodarone Glucuronide (M14) [cytosol] + proton [cytosol]

162. beta-glucuronidase reaction product export Deaminated Amiodarone (M5)
   Deaminated Amiodarone (M5) [cytosol] => Deaminated Amiodarone (M5) [extracellular space]

163. diacetyl transport out via proton antiport
   Diacetyl [cytosol] + proton [extracellular space] => Diacetyl [extracellular space] + proton [cytosol]

164. M-diaminopimelic acid ABC transport
   meso-2,6-Diaminoheptanedioate [extracellular space] + ATP [cytosol] + Water [cytosol] => meso-2,6-Diaminoheptanedioate [cytosol] + ADP [cytosol] + proton [cytosol] + hydrogenphosphate [cytosol]

165. Glucuronate transport in via proton symport Diclofenac Acyl Glucuronide
   Diclofenac Acyl Glucuronide [extracellular space] + proton [extracellular space] => Diclofenac Acyl Glucuronide [cytosol] + proton [cytosol]

166. beta-glucuronidase reaction product export Diclofenac
   Diclofenac [cytosol] => Diclofenac [extracellular space]

167. Glucuronate transport in via proton symport Di-N-Desethylamiodarone Glucuronide Conjugate (DDEA_Glc)
   Di-N-Desethylamiodarone Glucuronide Conjugate (DDEA_Glc) [extracellular space] + proton [extracellular space] => Di-N-Desethylamiodarone Glucuronide Conjugate (DDEA_Glc) [cytosol] + proton [cytosol]

168. beta-glucuronidase reaction product export Di-N-Desethylamiodarone (DDEA)
   Di-N-Desethylamiodarone (DDEA) [cytosol] => Di-N-Desethylamiodarone (DDEA) [extracellular space]

169. Glucuronate transport in via proton symport Desmethylastemozole Glucuronide
   Desmethylastemozole Glucuronide [extracellular space] + proton [extracellular space] => Desmethylastemozole Glucuronide [cytosol] + proton [cytosol]

170. beta-glucuronidase reaction product export Desmethylastemizole
   Desmethylastemizole [cytosol] => Desmethylastemizole [extracellular space]

171. Gemcitabine (2,2-difluorodeoxycytidine) Purine nucleoside ABC transporter
   ATP [cytosol] + Gemcitabine [extracellular space] + Water [cytosol] => ADP [cytosol] + Gemcitabine [cytosol] + proton [cytosol] + hydrogenphosphate [cytosol]
   Genes: 1105280.3.1579_25.peg or 1105280.3.1580_24.peg or 1105280.3.1581_23.peg or 1105280.3.1582_22.peg or 1105280.3.1588_23.peg

172. 2,2-Difluorodeoxyuridine export
   2,2-Difluorodeoxyuridine [cytosol] => 2,2-Difluorodeoxyuridine [extracellular space]
   Genes: 1105280.3.1579_25.peg or 1105280.3.1580_24.peg or 1105280.3.1581_23.peg or 1105280.3.1582_22.peg or 1105280.3.1588_23.peg

173. Glucuronate transport in via proton symport Digoxin 16-Glucuronide
   Digoxin 16-Glucuronide [extracellular space] + proton [extracellular space] => Digoxin 16-Glucuronide [cytosol] + proton [cytosol]

174. beta-glucuronidase reaction product export Digoxin
   Digoxin [cytosol] => Digoxin [extracellular space]

175. Glucuronate transport in via proton symport Deleobuvir Glucuronide
   Deleobuvir Glucuronide [extracellular space] + proton [extracellular space] => Deleobuvir Glucuronide [cytosol] + proton [cytosol]

176. beta-glucuronidase reaction product export Deleobuvir
   Deleobuvir [cytosol] => Deleobuvir [extracellular space]

177. beta-glucuronidase reaction product export 5-O-Desmethyl Donepezil
   5-O-Desmethyl Donepezil [cytosol] => 5-O-Desmethyl Donepezil [extracellular space]

178. beta-glucuronidase reaction product export 6-O-Desmethyldonepezil
   6-O-Desmethyldonepezil [cytosol] => 6-O-Desmethyldonepezil [extracellular space]

179. Glucuronate transport in via proton symport Donepezil Metabolite M11
   Donepezil Metabolite M11 [extracellular space] + proton [extracellular space] => Donepezil Metabolite M11 [cytosol] + proton [cytosol]

180. Glucuronate transport in via proton symport Donepezil Metabolite M12
   Donepezil Metabolite M12 [extracellular space] + proton [extracellular space] => Donepezil Metabolite M12 [cytosol] + proton [cytosol]

181. Glucuronate transport in via proton symport Donepezil Metabolite M13
   Donepezil Metabolite M13 [extracellular space] + proton [extracellular space] => Donepezil Metabolite M13 [cytosol] + proton [cytosol]

182. Glucuronate transport in via proton symport Donepezil Metabolite M14
   Donepezil Metabolite M14 [extracellular space] + proton [extracellular space] => Donepezil Metabolite M14 [cytosol] + proton [cytosol]

183. beta-glucuronidase reaction product export Donepezil Metabolite M9
   Donepezil Metabolite M9 [cytosol] => Donepezil Metabolite M9 [extracellular space]

184. Glucuronate transport in via proton symport Etravarine Dihydroxylated Glucuronide
   Etravarine Dihydroxylated Glucuronide [extracellular space] + proton [extracellular space] => Etravarine Dihydroxylated Glucuronide [cytosol] + proton [cytosol]

185. beta-glucuronidase reaction product export Etravarine Dihydroxylated (M4  M5  M6)
   Etravarine Dihydroxylated (M4, M5, M6) [cytosol] => Etravarine Dihydroxylated (M4, M5, M6) [extracellular space]

186. Glucuronate transport in via proton symport Dihydroxyvoriconazole Glucuronide
   Dihydroxyvoriconazole Glucuronide [extracellular space] + proton [extracellular space] => Dihydroxyvoriconazole Glucuronide [cytosol] + proton [cytosol]

187. beta-glucuronidase reaction product export Dihydroxyvoriconazole
   Dihydroxyvoriconazole [cytosol] => Dihydroxyvoriconazole [extracellular space]

188. Deoxyribose transport via ABC system
   ATP [cytosol] + 2-deoxy-D-ribose [extracellular space] + Water [cytosol] => ADP [cytosol] + 2-deoxy-D-ribose [cytosol] + proton [cytosol] + hydrogenphosphate [cytosol]
   Genes: SAG0096_RS111830 and SAG0096_RS111845 and SAG0096_RS111835 and SAG0096_RS111840

189. Glucuronate transport in via proton symport Dextrorphan O-Glucuronide
   Dextrorphan O-Glucuronide [extracellular space] + proton [extracellular space] => Dextrorphan O-Glucuronide [cytosol] + proton [cytosol]

190. beta-glucuronidase reaction product export Dextrorphan
   Dextrorphan [cytosol] => Dextrorphan [extracellular space]

191. D-Lactate Transport via Proton Symport
   proton [extracellular space] + D-lactate [extracellular space] <=> proton [cytosol] + D-lactate [cytosol]

192. Glucuronate transport in via proton symport Efavirenz Glucuronide
   Efavirenz Glucuronide [extracellular space] + proton [extracellular space] => Efavirenz Glucuronide [cytosol] + proton [cytosol]

193. beta-glucuronidase reaction product export Efavirenz
   Efavirenz [cytosol] => Efavirenz [extracellular space]

194. Glucuronate transport in via proton symport Eltrombopag Glucuronide (M2)
   Eltrombopag Glucuronide (M2) [extracellular space] + proton [extracellular space] => Eltrombopag Glucuronide (M2) [cytosol] + proton [cytosol]

195. Glucuronate transport in via proton symport Eltrombopag M3 (Glucuronide Conjugate)
   Eltrombopag M3 (Glucuronide Conjugate) [extracellular space] + proton [extracellular space] => Eltrombopag M3 (Glucuronide Conjugate) [cytosol] + proton [cytosol]

196. Glucuronate transport in via proton symport Eltrombopag M4 (Glucuronide Conjugate)
   Eltrombopag M4 (Glucuronide Conjugate) [extracellular space] + proton [extracellular space] => Eltrombopag M4 (Glucuronide Conjugate) [cytosol] + proton [cytosol]

197. beta-glucuronidase reaction product export Eltrombopag
   Eltrombopag [cytosol] => Eltrombopag [extracellular space]

198. beta-glucuronidase reaction product export estradiol
   Estradiol c [cytosol] => Estradiol c [extracellular space]

199. beta-glucuronidase reaction product export estriol
   Estriol c [cytosol] => Estriol c [extracellular space]

200. beta-glucuronidase reaction product export estrone
   Estrone cytosol [cytosol] => Estrone cytosol [extracellular space]

201. ethanol reversible transport via proton symport
   Ethanol [extracellular space] + proton [extracellular space] <=> Ethanol [cytosol] + proton [cytosol]

202. Glucuronate transport in via proton symport Ezetimibe Glucuronide
   Ezetimibe Glucuronide [extracellular space] + proton [extracellular space] => Ezetimibe Glucuronide [cytosol] + proton [cytosol]

203. beta-glucuronidase reaction product export Ezetimibe
   Ezetimibe [cytosol] => Ezetimibe [extracellular space]

204. iron (II) transport via ABC system
   ATP [cytosol] + Fe2+ [extracellular space] + Water [cytosol] => ADP [cytosol] + Fe2+ [cytosol] + proton [cytosol] + hydrogenphosphate [cytosol]

205. iron (III) transport via ABC system, EC 3.6.3.30
   ATP [cytosol] + Fe3+ [extracellular space] + Water [cytosol] => ADP [cytosol] + Fe3+ [cytosol] + proton [cytosol] + hydrogenphosphate [cytosol]

206. Ferrichrome transport via ABC module
   ATP [cytosol] + Ferrichrome [extracellular space] + Water [cytosol] => ADP [cytosol] + Ferrichrome [cytosol] + proton [cytosol] + hydrogenphosphate [cytosol]
   Genes: (SAG0096_RS120835 and unknown genes and (SAG0096_RS120845 or SAG0096_RS115405) and unknown genes

207. iron (III) dicitrate transport via ABC system
   ATP [cytosol] + 2 Citrate [extracellular space] + Fe3+ [extracellular space] + Water [cytosol] => ADP [cytosol] + 2 Citrate [cytosol] + Fe3+ [cytosol] + proton [cytosol] + hydrogenphosphate [cytosol]
   Genes: SAG0096_RS120850

208. formate transport via diffusion
   Formate [extracellular space] <=> Formate [cytosol]

209. D-fructose transport via PEP:Pyr PTS
   D-Fructose [extracellular space] + Phosphoenolpyruvate [cytosol] => D-Fructose 1-phosphate [cytosol] + Pyruvate [cytosol]
   Genes: SAG0096_RS115660 and SAG0096_RS115660 and unknown gene and SAG0096_RS115660 and SAG0096_RS119090

210. Glucuronate transport in via proton symport fluvstatin-glucuronide
   fluvstatin-glucuronide [extracellular space] + proton [extracellular space] => fluvstatin-glucuronide [cytosol] + proton [cytosol]

211. Glucuronate transport in via proton symport des-isopropyl-dihydro-fluvastatin-tetranor-glucuronide
   des-isopropyl-dihydro-fluvastatin-tetranor-glucuronide [extracellular space] + proton [extracellular space] => des-isopropyl-dihydro-fluvastatin-tetranor-glucuronide [cytosol] + proton [cytosol]

212. beta-glucuronidase reaction product export des-isopropyl-dihydro-fluvastatin-tetranor
   des-isopropyl-dihydro-fluvastatin-tetranor [cytosol] => des-isopropyl-dihydro-fluvastatin-tetranor [extracellular space]

213. beta-glucuronidase reaction product export fluvastatin
   fluvastatin [cytosol] => fluvastatin [extracellular space]

214. Galactitol transport via PEP:Pyr PTS
   galactitol [extracellular space] + Phosphoenolpyruvate [cytosol] => Galactitol 1-phosphate [cytosol] + Pyruvate [cytosol]
   Genes: unknown genes and SAG0096_RS119090 and SAG0096_RS112540

215. D-galactose transport via ABC system, EC 3.6.3.17
   ATP [cytosol] + D-Galactose [extracellular space] + Water [cytosol] => ADP [cytosol] + D-Galactose [cytosol] + proton [cytosol] + hydrogenphosphate [cytosol]

216. D-glucosamine transport via PEP:Pyr PTS
   D-Glucosamine [extracellular space] + Phosphoenolpyruvate [cytosol] => D-Glucosamine 6-phosphate [cytosol] + Pyruvate [cytosol]
   Genes: unknown gene and SAG0096_RS119090

217. gbbtn[c] ABC transport
   ATP [cytosol] + gamma-butyrobetaine [extracellular space] + Water [cytosol] => ADP [cytosol] + gamma-butyrobetaine [cytosol] + proton [cytosol] + hydrogenphosphate [cytosol]
   Genes: SAG0096_RS112500 and SAG0096_RS112505 and SAG0096_RS112500

218. Glucuronate transport in via proton symport glucuronide-conjugate of 3-methoxy-acetaminophen
   glucuronide-conjugate of 3-methoxy-acetaminophen [extracellular space] + proton [extracellular space] => glucuronide-conjugate of 3-methoxy-acetaminophen [cytosol] + proton [cytosol]

219. glucuronate transport in via proton symport
   D-glucuronate [extracellular space] + proton [extracellular space] <=> D-glucuronate [cytosol] + proton [cytosol]

220. D-glucose transport via ABC system, EC 3.6.3.17
   ATP [cytosol] + D-glucose [extracellular space] + Water [cytosol] => ADP [cytosol] + D-glucose [cytosol] + proton [cytosol] + hydrogenphosphate [cytosol]
   Genes: SAG0096_RS112875

221. D-glucose transport via PEP:Pyr PTS
   D-glucose [extracellular space] + Phosphoenolpyruvate [cytosol] => D-Glucose 6-phosphate [cytosol] + Pyruvate [cytosol]
   Genes: (unknown gene and SAG0096_RS119090 and unknown genes or (SAG0096_RS113035 and SAG0096_RS113035)

222. L-glutamine transport via ABC system, EC 3.6.3.21
   ATP [cytosol] + L-glutamine [extracellular space] + Water [cytosol] => ADP [cytosol] + L-glutamine [cytosol] + proton [cytosol] + hydrogenphosphate [cytosol]
   Genes: 1105280.3.1350_24.peg

223. Glucuronate transport in via proton symport Galantamine Glucuronide
   Galantamine Glucuronide [extracellular space] + proton [extracellular space] => Galantamine Glucuronide [cytosol] + proton [cytosol]

224. beta-glucuronidase reaction product export Galantamine
   Galantamine [cytosol] => Galantamine [extracellular space]

225. L-glutamate transport via proton symport, reversible
   L-glutamate [extracellular space] + proton [extracellular space] <=> L-glutamate [cytosol] + proton [cytosol]

226. Glycyl-L-asparagine transport via ABC system
   ATP [cytosol] + Glycyl-L-asparagine [extracellular space] + Water [cytosol] => ADP [cytosol] + Glycyl-L-asparagine [cytosol] + proton [cytosol] + hydrogenphosphate [cytosol]
   Genes: SAG0096_RS111665 or (SAG0096_RS114860 or SAG0096_RS111675) or (SAG0096_RS111670 or SAG0096_RS114865) or SAG0096_RS111685

227. Glycyl-L-aspartate transport via ABC system
   ATP [cytosol] + Glycyl-L-aspartate [extracellular space] + Water [cytosol] => ADP [cytosol] + Glycyl-L-aspartate [cytosol] + proton [cytosol] + hydrogenphosphate [cytosol]
   Genes: SAG0096_RS111665 or (SAG0096_RS114860 or SAG0096_RS111675) or (SAG0096_RS111670 or SAG0096_RS114865) or SAG0096_RS111685

228. Glycine betaine transport via ABC system
   ATP [cytosol] + glycine betaine [extracellular space] + Water [cytosol] => ADP [cytosol] + glycine betaine [cytosol] + proton [cytosol] + hydrogenphosphate [cytosol]
   Genes: (SAG0096_RS112500 and SAG0096_RS112505 and SAG0096_RS112500) or SAG0096_RS119905 or SAG0096_RS0111030 or SAG0096_RS112505

229. Glycine betaine transport via proton symport, reversible
   glycine betaine [extracellular space] + proton [extracellular space] <=> glycine betaine [cytosol] + proton [cytosol]
   Genes: SAG0096_RS120390

230. glycerol-3-phosphate transport in via proton symport
   Glycerol 3-phosphate [extracellular space] + proton [extracellular space] <=> Glycerol 3-phosphate [cytosol] + proton [cytosol]
   Genes: WP_000914221.1 or SAG0096_RS115200

231. Gly-Cys ABC transporter
   ATP [cytosol] + Gly-Cys [extracellular space] + Water [cytosol] => ADP [cytosol] + Gly-Cys [cytosol] + proton [cytosol] + hydrogenphosphate [cytosol]
   Genes: SAG0096_RS111665 or (SAG0096_RS111675 or SAG0096_RS114860) or (SAG0096_RS114865 or SAG0096_RS111670) or SAG0096_RS111685

232. Glycerol Transport via Channel
   Glycerol [cytosol] <=> Glycerol [extracellular space]
   Genes: SAG0096_RS118190 or SAG0096_RS116475 or QOR44_RS01580 [WP_000350763.1]

233. Glycyl-L-glutamine transport via ABC system
   ATP [cytosol] + Glycyl-L-glutamine [extracellular space] + Water [cytosol] => ADP [cytosol] + Glycyl-L-glutamine [cytosol] + proton [cytosol] + hydrogenphosphate [cytosol]
   Genes: SAG0096_RS111665 or (SAG0096_RS111675 or SAG0096_RS114860) or (SAG0096_RS111670 or SAG0096_RS114865) or SAG0096_RS111685

234. Glycyl-L-glutamate transport via ABC system
   ATP [cytosol] + Glycyl-L-glutamate [extracellular space] + Water [cytosol] => ADP [cytosol] + Glycyl-L-glutamate [cytosol] + proton [cytosol] + hydrogenphosphate [cytosol]
   Genes: SAG0096_RS111665 or (SAG0096_RS114860 or SAG0096_RS111675) or (SAG0096_RS111670 or SAG0096_RS114865) or SAG0096_RS111685

235. Transport of Glycylleucine by the Apical Pept1 Amino Acid Transporters
   Glycylleucine [extracellular space] + proton [extracellular space] => Glycylleucine [cytosol] + proton [cytosol]
   Genes: SAG0096_RS111665 or (SAG0096_RS114860 or SAG0096_RS111675) or (SAG0096_RS114865 or SAG0096_RS111670) or SAG0096_RS111685

236. Glycyl-L-methionine transport via ABC system
   ATP [cytosol] + Glycyl-L-methionine [extracellular space] + Water [cytosol] => ADP [cytosol] + Glycyl-L-methionine [cytosol] + proton [cytosol] + hydrogenphosphate [cytosol]
   Genes: SAG0096_RS111665 or (SAG0096_RS111675 or SAG0096_RS114860) or (SAG0096_RS111670 or SAG0096_RS114865) or SAG0096_RS111685

237. Glycyl-L-phenylalanine transport via ABC system
   ATP [cytosol] + Glycylphenylalanine [extracellular space] + Water [cytosol] => ADP [cytosol] + Glycylphenylalanine [cytosol] + proton [cytosol] + hydrogenphosphate [cytosol]
   Genes: SAG0096_RS111665 or (SAG0096_RS114860 or SAG0096_RS111675) or (SAG0096_RS114865 or SAG0096_RS111670) or SAG0096_RS111685

238. Glycyl-L-proline transport via ABC system
   ATP [cytosol] + Glycylproline [extracellular space] + Water [cytosol] => ADP [cytosol] + Glycylproline [cytosol] + proton [cytosol] + hydrogenphosphate [cytosol]
   Genes: SAG0096_RS111665 or (SAG0096_RS114860 or SAG0096_RS111675) or (SAG0096_RS111670 or SAG0096_RS114865) or SAG0096_RS111685

239. Glycyl-L-tyrosine transport via ABC system
   ATP [cytosol] + Glycyl-L-tyrosine [extracellular space] + Water [cytosol] => ADP [cytosol] + Glycyl-L-tyrosine [cytosol] + proton [cytosol] + hydrogenphosphate [cytosol]
   Genes: SAG0096_RS111665 or (SAG0096_RS114860 or SAG0096_RS111675) or (SAG0096_RS111670 or SAG0096_RS114865) or SAG0096_RS111685

240. Glucuronate transport in via proton symport Gemfibrozil 1-O-Beta-Glucuronide
   Gemfibrozil 1-O-Beta-Glucuronide [extracellular space] + proton [extracellular space] => Gemfibrozil 1-O-Beta-Glucuronide [cytosol] + proton [cytosol]

241. Glucuronate transport in via proton symport M3 Glucuronide
   M3 Glucuronide [extracellular space] + proton [extracellular space] => M3 Glucuronide [cytosol] + proton [cytosol]

242. beta-glucuronidase reaction product export Gemfibrozil M3 (Benzoic Acid Metabolite)
   Gemfibrozil M3 (Benzoic Acid Metabolite) [cytosol] => Gemfibrozil M3 (Benzoic Acid Metabolite) [extracellular space]

243. Glucuronate transport in via proton symport M2 Glucuronide
   M2 Glucuronide [extracellular space] + proton [extracellular space] => M2 Glucuronide [cytosol] + proton [cytosol]

244. beta-glucuronidase reaction product export Gemfibrozil M2 (Benzyl Alcohol Metabolite)
   Gemfibrozil M2 (Benzyl Alcohol Metabolite) [cytosol] => Gemfibrozil M2 (Benzyl Alcohol Metabolite) [extracellular space]

245. Glucuronate transport in via proton symport M1 Glucuronide
   M1 Glucuronide [extracellular space] + proton [extracellular space] => M1 Glucuronide [cytosol] + proton [cytosol]

246. beta-glucuronidase reaction product export Gemfibrozil M1 (4-Ring Hydroxylated Metabolite)
   Gemfibrozil M1 (4-Ring Hydroxylated Metabolite) [cytosol] => Gemfibrozil M1 (4-Ring Hydroxylated Metabolite) [extracellular space]

247. beta-glucuronidase reaction product export Gemfibrozil
   Gemfibrozil [cytosol] => Gemfibrozil [extracellular space]

248. Glucuronate transport in via proton symport glucuronide-thiomethyl-acetaminophen conjugate
   glucuronide-thiomethyl-acetaminophen conjugate [extracellular space] + proton [extracellular space] => glucuronide-thiomethyl-acetaminophen conjugate [cytosol] + proton [cytosol]

249. H2O Transport via Diffusion
   Water [extracellular space] <=> Water [cytosol]

250. Heme transport via ABC system, EC 3.6.3.41
   ATP [cytosol] + Water [cytosol] + Protoheme [extracellular space] => ADP [cytosol] + proton [cytosol] + Protoheme [cytosol] + hydrogenphosphate [cytosol]

251. Mercury (Hg+2) ABC transporter
   ATP [cytosol] + Water [cytosol] + Hg2+ [cytosol] => ADP [cytosol] + proton [cytosol] + Hg2+ [extracellular space] + hydrogenphosphate [cytosol]
   Genes: SAG0096_RS117100 or SAG0096_RS117075 or SAG0096_RS117110

252. Transport of L-Histidine by Y+ Transporter
   L-histidine [cytosol] <=> L-histidine [extracellular space]
   Genes: 1105280.3.1363_16.peg

253. Hydroxymethylpyrimidine transport via ABC
   4-Amino-5-hydroxymethyl-2-methylpyrimidine [extracellular space] + ATP [cytosol] + Water [cytosol] => 4-Amino-5-hydroxymethyl-2-methylpyrimidine [cytosol] + ADP [cytosol] + proton [cytosol] + hydrogenphosphate [cytosol]
   Genes: 1105280.3.512_28.peg

254. Glucuronate transport in via proton symport Hesperetin 3 7-Diglucuronide
   proton [extracellular space] + Hesperetin 3,7-Diglucuronide [extracellular space] => proton [cytosol] + Hesperetin 3,7-Diglucuronide [cytosol]

255. Glucuronate transport in via proton symport Hesperetin 3-O-Glucuronide 7-Sulfate
   proton [extracellular space] + Hesperetin 3-O-Glucuronide 7-Sulfate [extracellular space] => proton [cytosol] + Hesperetin 3-O-Glucuronide 7-Sulfate [cytosol]

256. beta-glucuronidase reaction product export Hesperetin 3-O-Sulfate
   Hesperetin 3-O-Sulfate [cytosol] => Hesperetin 3-O-Sulfate [extracellular space]

257. Glucuronate transport in via proton symport Hesperetin 7-O-Glucuronide 3-Sulfate
   proton [extracellular space] + Hesperetin 7-O-Glucuronide 3-Sulfate [extracellular space] => proton [cytosol] + Hesperetin 7-O-Glucuronide 3-Sulfate [cytosol]

258. beta-glucuronidase reaction product export Hesperetin 7-O-Sulfate
   Hesperetin 7-O-Sulfate [cytosol] => Hesperetin 7-O-Sulfate [extracellular space]

259. beta-glucuronidase reaction product export Hesperetin
   Hesperetin [cytosol] => Hesperetin [extracellular space]

260. Glucuronate transport in via proton symport ibuprofen acyl glucuronide
   proton [extracellular space] + ibuprofen acyl glucuronide [extracellular space] => proton [cytosol] + ibuprofen acyl glucuronide [cytosol]

261. beta-glucuronidase reaction product export ibuprofen-S
   ibuprofen-S [cytosol] => ibuprofen-S [extracellular space]

262. L-isoleucine transport via ABC system
   ATP [cytosol] + Water [cytosol] + L-isoleucine [extracellular space] => ADP [cytosol] + proton [cytosol] + L-isoleucine [cytosol] + hydrogenphosphate [cytosol]
   Genes: 1105280.3.270_24.peg or 1105280.3.271_25.peg or 1105280.3.272_26.peg or 1105280.3.273_23.peg or 1105280.3.274_22.peg

263. Transport of L-Isoleucine  via Diffusion
   L-isoleucine [extracellular space] <=> L-isoleucine [cytosol]
   Genes: 1105280.3.1414_29.peg

264. L isoleucine transport in via proton symport
   proton [extracellular space] + L-isoleucine [extracellular space] => proton [cytosol] + L-isoleucine [cytosol]
   Genes: SAG0096_RS119580 or SAG0096_RS118120

265. Transport of L-Isoleucine  via Sodium Symport
   L-isoleucine [extracellular space] + Sodium [extracellular space] => L-isoleucine [cytosol] + Sodium [cytosol]
   Genes: 1105280.3.729_27.peg

266. Glucuronate transport in via proton symport Indomethacin Glucuronide
   proton [extracellular space] + Indomethacin Glucuronide [extracellular space] => proton [cytosol] + Indomethacin Glucuronide [cytosol]

267. beta-glucuronidase reaction product export Indomethacin
   Indomethacin [cytosol] => Indomethacin [extracellular space]

268. Glucuronate transport in via proton symport Indanyl Glucuronide M1
   proton [extracellular space] + Indanyl Glucuronide M1 [extracellular space] => proton [cytosol] + Indanyl Glucuronide M1 [cytosol]

269. beta-glucuronidase reaction product export Indinavir
   Indinavir [cytosol] => Indinavir [extracellular space]

270. Glucuronate transport in via proton symport Isosorbide 5-Mononitrate 2-Beta-D-Glucuronide
   proton [extracellular space] + Isosorbide 5-Mononitrate 2-Beta-D-Glucuronide [extracellular space] => proton [cytosol] + Isosorbide 5-Mononitrate 2-Beta-D-Glucuronide [cytosol]

271. beta-glucuronidase reaction product export Isosorbide 5-Mononitrate
   Isosorbide 5-Mononitrate [cytosol] => Isosorbide 5-Mononitrate [extracellular space]

272. Glucuronate transport in via proton symport Ketoprofen Glucuronide
   proton [extracellular space] + Ketoprofen Glucuronide [extracellular space] => proton [cytosol] + Ketoprofen Glucuronide [cytosol]

273. beta-glucuronidase reaction product export Ketoprofen (2-(3-Benzoylphenyl)Propionic Acid)
   Ketoprofen (2-(3-Benzoylphenyl)Propionic Acid) [cytosol] => Ketoprofen (2-(3-Benzoylphenyl)Propionic Acid) [extracellular space]

274. L-leucine transport via ABC system
   ATP [cytosol] + Water [cytosol] + L-leucine [extracellular space] => ADP [cytosol] + proton [cytosol] + L-leucine [cytosol] + hydrogenphosphate [cytosol]
   Genes: 1105280.3.270_24.peg or 1105280.3.271_25.peg or 1105280.3.272_26.peg or 1105280.3.273_23.peg or 1105280.3.274_22.peg

275. L-leucine reversible transport via proton symport
   proton [extracellular space] + L-leucine [extracellular space] <=> proton [cytosol] + L-leucine [cytosol]
   Genes: SAG0096_RS119580 or SAG0096_RS118120

276. Transport of L-Leucine via Sodium Symport
   L-leucine [extracellular space] + Sodium [extracellular space] => L-leucine [cytosol] + Sodium [cytosol]
   Genes: 1105280.3.729_27.peg

277. beta-glucuronidase reaction product export Losartan-E3174/ losartan-M6
   Losartan-E3174/ losartan-M6 [cytosol] => Losartan-E3174/ losartan-M6 [extracellular space]

278. Glucuronate transport in via proton symport Losartan-N1-glucuronide
   proton [extracellular space] + Losartan-N1-glucuronide [extracellular space] => proton [cytosol] + Losartan-N1-glucuronide [cytosol]

279. Glucuronate transport in via proton symport Losartan-M4 (glucuronide derivative)
   proton [extracellular space] + Losartan-M4 (glucuronide derivative) [extracellular space] => proton [cytosol] + Losartan-M4 (glucuronide derivative) [cytosol]

280. Glucuronate transport in via proton symport Losartan-N2-glucuronide / Losartan-M7
   proton [extracellular space] + Losartan-N2-glucuronide / Losartan-M7 [extracellular space] => proton [cytosol] + Losartan-N2-glucuronide / Losartan-M7 [cytosol]

281. beta-glucuronidase reaction product export Losartan
   Losartan [cytosol] => Losartan [extracellular space]

282. L-lysine reversible transport via proton symport
   proton [extracellular space] + L-lysine [extracellular space] <=> proton [cytosol] + L-lysine [cytosol]
   Genes: 1105280.3.2049_25.peg

283. L-Lactate Reversible Transport via Proton Symport
   proton [extracellular space] + L-lactate [extracellular space] <=> proton [cytosol] + L-lactate [cytosol]

284. maltohexaose transport via ABC system
   ATP [cytosol] + Water [cytosol] + Maltohexaose [extracellular space] => ADP [cytosol] + proton [cytosol] + Maltohexaose [cytosol] + hydrogenphosphate [cytosol]
   Genes: SAG0096_RS115175 or SAG0096_RS115170 or SAG0096_RS115180

285. Maltotriose transport via ABC system, EC 3.6.3
   ATP [cytosol] + Water [cytosol] + maltotriose [extracellular space] => ADP [cytosol] + proton [cytosol] + maltotriose [cytosol] + hydrogenphosphate [cytosol]
   Genes: SAG0096_RS115170 and SAG0096_RS115180 and SAG0096_RS115175 and unknown gene

286. maltose transport via ABC system, EC 3.6.3.19
   ATP [cytosol] + Water [cytosol] + Maltose [extracellular space] => ADP [cytosol] + proton [cytosol] + Maltose [cytosol] + hydrogenphosphate [cytosol]
   Genes: SAG0096_RS112875 or (SAG0096_RS115175 and SAG0096_RS115170 and SAG0096_RS115180)

287. maltose transport via PEP:Pyr PTS
   Maltose [extracellular space] + Phosphoenolpyruvate [cytosol] => Maltose 6-phosphate [cytosol] + Pyruvate [cytosol]
   Genes: SAG0096_RS113035 and SAG0096_RS119090 and SAG0096_RS113035 and unknown gene

288. D-mannose transport via PEP:Pyr PTS
   D-Mannose [extracellular space] + Phosphoenolpyruvate [cytosol] => D-Mannose 6-phosphate [cytosol] + Pyruvate [cytosol]
   Genes: (SAG0096_RS112985 or SAG0096_RS117755) or (SAG0096_RS117745 and SAG0096_RS117750 and SAG0096_RS119090 and SAG0096_RS117745 and unknown gene)

289. Glucuronate transport in via proton symport Midazolam-glucuronide
   proton [extracellular space] + Midazolam-Glucuronide [extracellular space] => proton [cytosol] + Midazolam-Glucuronide [cytosol]

290. Glucuronate transport in via proton symport Midazolam Glucuronide
   proton [extracellular space] + Midazolam Glucuronide [extracellular space] => proton [cytosol] + Midazolam Glucuronide [cytosol]

291. beta-glucuronidase reaction product export Midazolam
   Midazolam [cytosol] => Midazolam [extracellular space]

292. L-methionyl-L-alanine transport via ABC system
   ATP [cytosol] + Water [cytosol] + L-methionyl-L-alanine [extracellular space] => ADP [cytosol] + proton [cytosol] + L-methionyl-L-alanine [cytosol] + hydrogenphosphate [cytosol]
   Genes: SAG0096_RS111665 or (SAG0096_RS114860 or SAG0096_RS111675) or (SAG0096_RS114865 or SAG0096_RS111670) or SAG0096_RS111685

293. D-methionine transport via ABC system
   ATP [cytosol] + Water [cytosol] + D-Methionine [extracellular space] => ADP [cytosol] + proton [cytosol] + D-Methionine [cytosol] + hydrogenphosphate [cytosol]
   Genes: unknown gene and (SAG0096_RS120480 or SAG0096_RS116945 or SAG0096_RS118145) and (SAG0096_RS118130 or SAG0096_RS116940)

294. L-methionine S-oxide transport via ABC system
   ATP [cytosol] + Water [cytosol] + L-Methionine Sulfoxide [extracellular space] => ADP [cytosol] + proton [cytosol] + L-Methionine Sulfoxide [cytosol] + hydrogenphosphate [cytosol]
   Genes: unknown gene and (SAG0096_RS118145 or SAG0096_RS116945 or SAG0096_RS120480) and (SAG0096_RS118130 or SAG0096_RS116940)

295. L-methionine R-oxide transport via ABC system
   ATP [cytosol] + Water [cytosol] + L-methionine-R-sulfoxide [extracellular space] => ADP [cytosol] + proton [cytosol] + L-methionine-R-sulfoxide [cytosol] + hydrogenphosphate [cytosol]
   Genes: (SAG0096_RS116940 or SAG0096_RS118130) and unknown gene and (SAG0096_RS120480 or SAG0096_RS116945 or SAG0096_RS118145)

296. L-methionine transport via ABC system
   ATP [cytosol] + Water [cytosol] + L-methionine [extracellular space] => ADP [cytosol] + proton [cytosol] + L-methionine [cytosol] + hydrogenphosphate [cytosol]
   Genes: 1105280.3.1067_23.peg or 1105280.3.212_23.peg or 1105280.3.406_23.peg or 1105280.3.731_26.peg or 1105280.3.733_28.peg

297. Glucuronate transport in via proton symport Misonidazole Glucuronide
   proton [extracellular space] + Misonidazole Glucuronide [extracellular space] => proton [cytosol] + Misonidazole Glucuronide [cytosol]

298. beta-glucuronidase reaction product export Misonidazole
   Misonidazole [cytosol] => Misonidazole [extracellular space]

299. Menaquinone secretion (menaquinone 7)
   Menaquinone 7 [extracellular space] => Menaquinone 7 [cytosol]

300. mannitol transport via PEP:Pyr PTS
   D-Mannitol [extracellular space] + Phosphoenolpyruvate [cytosol] => D-Mannitol 1-phosphate [cytosol] + Pyruvate [cytosol]
   Genes: SAG0096_RS119090 and unknown genes

301. manganese transport via ABC system, EC 3.6.3.35
   ATP [cytosol] + Water [cytosol] + Mn2+ [extracellular space] => ADP [cytosol] + proton [cytosol] + Mn2+ [cytosol] + hydrogenphosphate [cytosol]
   Genes: unknown gene and SAG0096_RS119420 and SAG0096_RS119430 and SAG0096_RS119425

302. manganese transport in via proton symport
   proton [extracellular space] + Mn2+ [extracellular space] => proton [cytosol] + Mn2+ [cytosol]
   Genes: SAG0096_RS116795 or SAG0096_RS114085

303. Glucuronate transport in via proton symport Morphine 3-Glucuronide
   proton [extracellular space] + Morphine 3-Glucuronide [extracellular space] => proton [cytosol] + Morphine 3-Glucuronide [cytosol]

304. Glucuronate transport in via proton symport Morphine 6-Glucuronide
   proton [extracellular space] + Morphine 6-Glucuronide [extracellular space] => proton [cytosol] + Morphine 6-Glucuronide [cytosol]

305. beta-glucuronidase reaction product export Morphine
   Morphine [cytosol] => Morphine [extracellular space]

306. Glucuronate transport in via proton symport Metronidazole Beta-D-Glucuronide
   proton [extracellular space] + Metronidazole Beta-D-Glucuronide [extracellular space] => proton [cytosol] + Metronidazole Beta-D-Glucuronide [cytosol]

307. beta-glucuronidase reaction product export Metronidazole
   Metronidazole [cytosol] => Metronidazole [extracellular space]